Vitamin B6 metabolism in [Clostridium] scindens 1 (metagenomic species pangenome msp_0193)
Subsystem of Gut microbiome atlas model msp_0193, a genome-scale metabolic model of [Clostridium] scindens 1 (metagenomic species pangenome msp_0193). It holds 8 reactions.
The model file names no subsystems; reactions are grouped by the subsystem or pathway that their identifiers have in BiGG, VMH, KEGG or MetaCyc, so a group may be only a fragment of its pathway.

1. ATP:pyridoxal 5'-phosphotransferase, EC 2.7.1.35
   ATP + Pyridoxal -> ADP + Pyridoxal phosphate  (cytosol)

2. ATP:pyridoxal 5'-phosphotransferase, EC 2.7.1.35
   ATP + Pyridoxol -> ADP + Pyridoxine phosphate  (cytosol)

3. ATP:pyridoxal 5'-phosphotransferase, EC 2.7.1.35
   ATP + PM -> ADP + Pyridoxamine phosphate  (cytosol)

4. 4-Pyridoxolactone lactonohydrolase, EC 3.1.1.27
   H2O + 4-Pyridoxolactone -> H+ + 4-Pyridoxate  (cytosol)

5. O-Phospho-4-hydroxy-L-threonine:2-oxoglutarate aminotransferase, EC 2.6.1.52
   2-Oxoglutarate + 4-(Phosphonooxy)-threonine <-> L-Glutamate + 2-Oxo-3-hydroxy-4-phosphobutanoate  (cytosol)

6. O-Phospho-4-hydroxy-L-threonine phospho-lyase (adding water), EC 4.2.3.1
   H2O + 4-(Phosphonooxy)-threonine -> Phosphate + H+ + 4-Hydroxy-L-threonine  (cytosol)

7. NAD-dependent threonine 4-phosphate dehydrogenase, EC 1.1.1.262
   NAD + 4-(Phosphonooxy)-threonine <-> NADH + H+ + 2-Amino-3-oxo-4-phosphonooxybutyrate  (cytosol)

8. rxn05116
   H+ + 2-Amino-3-oxo-4-phosphonooxybutyrate -> CO2 + 3-Amino-2-oxopropyl phosphate  (cytosol)